One subsystem of 28137.14 (emmamglass/PATHGENN), a genome-scale metabolic model of Prevotella veroralis: 5 reactions and 3 genes.
The model file names no subsystems; reactions are grouped by the subsystem or pathway that their identifiers have in BiGG, VMH, KEGG or MetaCyc, so a group may be only a fragment of its pathway.
The model names genes by KEGG entries, such as psyg:AK825_07395. These are probably homologs, not this organism's own genes.

1. Toluene,NADPH:oxogen oxidoreductase (2-hydroxylating), EC 1.14.13.7
   Toluol + NADPH + O2 + H+ => o-Cresol + H2O + NADP  (cytosol)
   Genes: psyg:AK825_07395

2. o-Cresol,NADPH:oxogen oxidoreductase (2-hydroxylating), EC 1.14.13.7
   NADPH + O2 + H+ + o-Cresol => H2O + NADP + 3-Methylcatechol  (cytosol)
   Genes: psyg:AK825_07395

3. Dienelactone Hydrolase, EC 3.1.1.45
   2-Chloro-5-methyl-cis-dienelactone + H2O <=> 2-Chloro-5-methylmaleylacetate + H+  (cytosol)
   Genes: thc:TCCBUS3UF1_17280 or mtai:Mtai_v1c03880

4. Dienelactone Hydrolase, EC 3.1.1.45
   3-Chloro-2-methylmaleylacetate + H+ => 3-Chloro-2-methyldienelactone + H2O  (cytosol)
   Genes: thc:TCCBUS3UF1_17280 or mtai:Mtai_v1c03880

5. 4-Hydroxybenzaldehyde:NADP+ oxidoreductase, EC 1.2.1.7
   H2O + NADP + p-Hydroxybenzaldehyde => NADPH + 2 H+ + 4-Hydroxybenzoate  (cytosol)

Genes: psyg:AK825_07395, thc:TCCBUS3UF1_17280, mtai:Mtai_v1c03880

Subsystem: Toluene degradation